A KEGG organism pathway
Organism: Enterobacter lignolyticus G5 (Prokaryotes > Bacteria > Enterobacteria > Pluralibacter)
The steps and any description are KEGG's general ones. This genome's genes are matched to them by orthology.

[Reaction sequence 1]
(1) Phosphoenolpyruvate + D-Erythrose 4-phosphate => 2-Dehydro-3-deoxy-D-arabino-heptonate 7-phosphate. Phosphoenolpyruvate + D-Erythrose 4-phosphate + H2O <=> 2-Dehydro-3-deoxy-D-arabino-heptonate 7-phosphate + Orthophosphate (R01826, EC 2.5.1.54). Catalysed by 3-deoxy-7-phosphoheptulonate synthase: AO703_06950, AO703_11645, AO703_16090.
(2) 2-Dehydro-3-deoxy-D-arabino-heptonate 7-phosphate => 3-Dehydroquinate. 2-Dehydro-3-deoxy-D-arabino-heptonate 7-phosphate <=> 3-Dehydroquinate + Orthophosphate (R03083, EC 4.2.3.4). Catalysed by 3-dehydroquinate synthase: aroB (AO703_19695).
(3) 3-Dehydroquinate <=> 3-Dehydroshikimate. 3-Dehydroquinate <=> 3-Dehydroshikimate + H2O (R03084, EC 4.2.1.10). Catalysed by 3-dehydroquinate dehydratase II: AO703_19145.
(4) 3-Dehydroshikimate <=> Shikimate. Shikimate + NADP+ <=> 3-Dehydroshikimate + NADPH + H+ (R02413, EC 1.1.1.25). Catalysed by shikimate dehydrogenase: AO703_19265.
(5) Shikimate => Shikimate 3-phosphate. ATP + Shikimate <=> ADP + Shikimate 3-phosphate (R02412, EC 2.7.1.71). Catalysed by shikimate kinase: AO703_04875, aroK (AO703_19700).
(6) Shikimate 3-phosphate <=> 5-O-(1-Carboxyvinyl)-3-phosphoshikimate. Phosphoenolpyruvate + Shikimate 3-phosphate <=> Orthophosphate + 5-O-(1-Carboxyvinyl)-3-phosphoshikimate (R03460, EC 2.5.1.19). Catalysed by 3-phosphoshikimate 1-carboxyvinyltransferase: AO703_07795.
(7) 5-O-(1-Carboxyvinyl)-3-phosphoshikimate => Chorismate. 5-O-(1-Carboxyvinyl)-3-phosphoshikimate <=> Chorismate + Orthophosphate (R01714, EC 4.2.3.5). Catalysed by chorismate synthase: AO703_14895.

[Reaction sequence 2]
(1) Chorismate => Anthranilate. Chorismate + Ammonia <=> Anthranilate + Pyruvate + H2O (R00985, EC 4.1.3.27). Catalysed by anthranilate synthase component I: AO703_09630; anthranilate synthase/phosphoribosyltransferase: AO703_09625. Alternatively: Chorismate + L-Glutamine <=> Anthranilate + Pyruvate + L-Glutamate (R00986, EC 4.1.3.27). Catalysed by anthranilate synthase component I: AO703_09630; anthranilate synthase/phosphoribosyltransferase: AO703_09625.
(2) Anthranilate <=> N-(5-Phospho-D-ribosyl)anthranilate. N-(5-Phospho-D-ribosyl)anthranilate + Diphosphate <=> Anthranilate + 5-Phospho-alpha-D-ribose 1-diphosphate (R01073, EC 2.4.2.18). Catalysed by anthranilate synthase/phosphoribosyltransferase: AO703_09625.
(3) N-(5-Phospho-D-ribosyl)anthranilate <=> 1-(2-Carboxyphenylamino)-1-deoxy-D-ribulose 5-phosphate (R03509, EC 5.3.1.24). Catalysed by indole-3-glycerol phosphate synthase / phosphoribosylanthranilate isomerase: AO703_09620.
(4) 1-(2-Carboxyphenylamino)-1-deoxy-D-ribulose 5-phosphate <=> Indoleglycerol phosphate. 1-(2-Carboxyphenylamino)-1-deoxy-D-ribulose 5-phosphate <=> Indoleglycerol phosphate + CO2 + H2O (R03508, EC 4.1.1.48). Catalysed by indole-3-glycerol phosphate synthase / phosphoribosylanthranilate isomerase: AO703_09620.
(5) Indoleglycerol phosphate <=> L-Tryptophan. L-Serine + Indoleglycerol phosphate <=> L-Tryptophan + D-Glyceraldehyde 3-phosphate + H2O (R02722, EC 4.2.1.20). Catalysed by tryptophan synthase alpha chain: AO703_09610; tryptophan synthase beta chain: AO703_09615.

[Reaction sequence 3]
(1) Chorismate <=> Prephenate (R01715, EC 5.4.99.5). Catalysed by chorismate mutase / prephenate dehydratase: pheA (AO703_16080); chorismate mutase / prephenate dehydrogenase: tyrA (AO703_16085).
(2) Prephenate => Phenylpyruvate. Prephenate <=> Phenylpyruvate + H2O + CO2 (R01373, EC 4.2.1.51). Catalysed by chorismate mutase / prephenate dehydratase: pheA.
(3) Phenylpyruvate <=> L-Phenylalanine. L-Phenylalanine + 2-Oxoglutarate <=> Phenylpyruvate + L-Glutamate (R00694, EC 2.6.1.1, 2.6.1.57, 2.6.1.9). Catalysed by aspartate aminotransferase: AO703_07890; histidinol-phosphate aminotransferase: AO703_13610; aromatic-amino-acid transaminase: AO703_01380.

[Reaction sequence 4]
(1) Chorismate <=> Prephenate. Reaction R01715 (pheA, tyrA), as in step 1 of reaction sequence 3.
(2) Prephenate <=> 3-(4-Hydroxyphenyl)pyruvate. Prephenate + NAD+ <=> 3-(4-Hydroxyphenyl)pyruvate + CO2 + NADH + H+ (R01728, EC 1.3.1.12). Catalysed by chorismate mutase / prephenate dehydrogenase: tyrA.
(3) 3-(4-Hydroxyphenyl)pyruvate <=> L-Tyrosine. L-Tyrosine + 2-Oxoglutarate <=> 3-(4-Hydroxyphenyl)pyruvate + L-Glutamate (R00734, EC 2.6.1.1, 2.6.1.57, 2.6.1.9). Catalysed by aspartate aminotransferase: AO703_07890; histidinol-phosphate aminotransferase: AO703_13610; aromatic-amino-acid transaminase: AO703_01380.

[Further reactions]
Prephenate => L-Arogenate. Oxaloacetate + L-Arogenate <=> L-Aspartate + Prephenate (R01731, EC 2.6.1.57). Catalysed by aromatic-amino-acid transaminase: AO703_01380.
L-Arogenate => L-Phenylalanine. L-Arogenate <=> L-Phenylalanine + H2O + CO2 (R00691, EC 4.2.1.51). Catalysed by chorismate mutase / prephenate dehydratase: pheA.
Indoleglycerol phosphate <=> Indole. Indoleglycerol phosphate <=> Indole + D-Glyceraldehyde 3-phosphate (R02340, EC 4.2.1.20). Catalysed by tryptophan synthase alpha chain: AO703_09610; tryptophan synthase beta chain: AO703_09615.
Indole => L-Tryptophan. L-Serine + Indole <=> L-Tryptophan + H2O (R00674, EC 4.2.1.20). Catalysed by tryptophan synthase alpha chain: AO703_09610; tryptophan synthase beta chain: AO703_09615.

This pathway is Phenylalanine, tyrosine and tryptophan biosynthesis - Enterobacter lignolyticus G5.
KEGG pathway kle00400
Class: Metabolism > Amino acid metabolism

[Modules complete in this genome]
Shikimate pathway, phosphoenolpyruvate + erythrose-4P => chorismate (M00022)
Tryptophan biosynthesis, chorismate => tryptophan (M00023)
Phenylalanine biosynthesis, chorismate => phenylpyruvate => phenylalanine (M00024)
Tyrosine biosynthesis, chorismate => HPP => tyrosine (M00025)
